One subsystem of AGORA2 Escherichia coli P0299483 1, a genome-scale metabolic model of Escherichia coli P0299483 1, version 2.01: 11 reactions and 13 genes.

1. Acetyl Coenzyme A C-Acetyltransferase, EC 2.3.1.9
   2 Acetyl-CoA <-> Acetoacetyl-CoA + CoA  (cytosol)
   Genes: (ECP02994831_RS22730 or ECP02994831_RS13705 or ECP02994831_RS08940) or (ECP02994831_RS13705 or ECP02994831_RS08940 or ECP02994831_RS16995 or ECP02994831_RS22730)

2. anthranilate synthase, EC 4.1.3.27
   chorismate + L-glutamine -> anthranilate + L-glutamate + H+ + Pyruvate  (cytosol)
   Genes: 1125648.3.1530_1.peg

3. anthranilate phosphoribosyltransferase, EC 2.4.2.18
   anthranilate + 5-Phospho-alpha-D-ribose 1-diphosphate -> Diphosphate + N-(5-Phospho-D-ribosyl)anthranilate  (cytosol)
   Genes: 1125648.3.1529_5.peg

4. phosphoribosylanthranilate isomerase, EC 5.3.1.24
   N-(5-Phospho-D-ribosyl)anthranilate <-> 1-(2-Carboxyphenylamino)-1-deoxy-D-ribulose 5-phosphate  (cytosol)
   Genes: 1125648.3.1528_9_6.peg

5. indole-3-glycerol-phosphate synthase, EC 4.1.1.48
   1-(2-Carboxyphenylamino)-1-deoxy-D-ribulose 5-phosphate + H+ -> C-(3-Indolyl)-glycerol 3-phosphate + CO2 + H2O  (cytosol)
   Genes: 1125648.3.1528_9_6.peg

6. tryptophan synthase (indoleglycerol phosphate), EC 4.2.1.20
   C-(3-Indolyl)-glycerol 3-phosphate + L-serine -> Glyceraldehyde 3-phosphate + H2O + L-tryptophan  (cytosol)
   Genes: 1125648.3.1526_10.peg or 1125648.3.1527_11.peg

7. (1S,2R)-1-C-(indol-3-yl)glycerol 3-phosphate, EC 4.2.1.20
   C-(3-Indolyl)-glycerol 3-phosphate <-> Glyceraldehyde 3-phosphate + Indole  (cytosol)
   Genes: ECP02994831_RS07905 and ECP02994831_RS07900

8. tryptophan synthase (indole), EC 4.2.1.122, 4.2.1.20
   Indole + L-serine -> H2O + L-tryptophan  (cytosol)
   Genes: ECP02994831_RS07905 and ECP02994831_RS07900

9. Tryptophan 2-monooxygenase, EC 1.13.12.3
   O2 + L-tryptophan -> CO2 + H2O + Indole-3-acetamide  (cytosol)

10. Tryptophanase (L-tryptophan) irreversible
   H2O + L-tryptophan -> Indole + Ammonium + Pyruvate  (cytosol)

11. anthranilate synthase 2, EC 4.1.3.27
   chorismate + Ammonium -> anthranilate + H2O + H+ + Pyruvate  (cytosol)
   Genes: ECP02994831_RS07915 and ECP02994831_RS07920

Subsystem: Tryptophan metabolism